Lactobacillus plantarum strain Nizo2494 (Tjmoutinho/Lactobacillus): Glycine, serine and threonine metabolism
Organism: Lactiplantibacillus plantarum
21 reactions and 29 genes.
The model file names no subsystems; reactions are grouped by the subsystem or pathway that their identifiers have in BiGG, VMH, KEGG or MetaCyc, so a group may be only a fragment of its pathway.

1. ATP:L-aspartate 4-phosphotransferase (rxn00337_c), EC 2.7.2.4
   ATP + L-Aspartate ⇌ ADP + 4-Phospho-L-aspartate  (cytosol)
   Genes: (1590_._205_._peg_._2944 or 1590_._205_._peg_._777) or 1590_._205_._peg_._3148

2. L-Aspartate-4-semialdehyde:NADP+ oxidoreductase (phosphorylating) (rxn01643_c), EC 1.2.1.11
   NADPH + H+ + 4-Phospho-L-aspartate → NADP + Phosphate + L-Aspartate4-semialdehyde  (cytosol)
   Genes: 1590_._205_._peg_._2599 or 1590_._205_._peg_._2599

3. L-Homoserine:NAD+ oxidoreductase (rxn01301_c), EC 1.1.1.3
   NAD + L-Homoserine ⇌ NADH + H+ + L-Aspartate4-semialdehyde  (cytosol)
   Genes: (1590_._205_._peg_._1018 or 1590_._205_._peg_._2625) or (1590_._205_._peg_._1018 or 1590_._205_._peg_._2625)

4. L-Homoserine:NADP+ oxidoreductase (rxn01302_c), EC 1.1.1.3
   NADP + L-Homoserine ⇌ NADPH + H+ + L-Aspartate4-semialdehyde  (cytosol)
   Genes: (1590_._205_._peg_._1018 or 1590_._205_._peg_._2625) or (1590_._205_._peg_._1018 or 1590_._205_._peg_._2625)

5. ATP:(R)-glycerate 3-phosphotransferase (rxn01102_c), EC 2.7.1.31
   ATP + Glycerate ⇌ ADP + H+ + 3-Phosphoglycerate  (cytosol)
   Genes: 1590_._205_._peg_._2796

6. 3-Phospho-D-glycerate:NAD+ 2-oxidoreductase (rxn01101_c), EC 1.1.1.95
   NAD + 3-Phosphoglycerate ⇌ NADH + H+ + 3-Phosphonooxypyruvate  (cytosol)
   Genes: 1590_._205_._peg_._1460 or 1590_._205_._peg_._2415

7. 3-Phosphoserine:2-oxoglutarate aminotransferase (rxn02914_c), EC 2.6.1.52
   2-Oxoglutarate + phosphoserine ⇌ L-Glutamate + 3-Phosphonooxypyruvate  (cytosol)
   Genes: 1590_._205_._peg_._1461

8. D-Glycerate:NADP+ 2-oxidoreductase (rxn01013_c), EC 1.1.1.79, 1.1.1.81
   NADP + Glycerate ⇌ NADPH + H+ + Hydroxypyruvate  (cytosol)
   Genes: 1590_._205_._peg_._3102 or 1590_._205_._peg_._3102

9. D-Glycerate:NAD+ 2-oxidoreductase (rxn01011_c), EC 1.1.1.26, 1.1.1.29, 1.1.1.81
   NAD + Glycerate ⇌ NADH + H+ + Hydroxypyruvate  (cytosol)
   Genes: 1590_._205_._peg_._3102 or 1590_._205_._peg_._3102 or 1590_._205_._peg_._3102

10. ATP:L-homoserine O-phosphotransferase (rxn01300_c), EC 2.7.1.39
   ATP + L-Homoserine ⇌ ADP + H+ + O-Phospho-L-homoserine  (cytosol)
   Genes: 1590_._205_._peg_._1019

11. O-phospho-L-homoserine phosphate-lyase (adding water;L-threonine-forming) (rxn01069_c), EC 4.2.3.1, 4.2.99.2
   H2O + O-Phospho-L-homoserine → Phosphate + L-Threonine  (cytosol)
   Genes: 1590_._205_._peg_._2443

12. L-Arginine:glycine amidinotransferase (rxn00404_c), EC 2.1.4.1
   Glycine + L-Arginine ⇌ Ornithine + Glycocyamine  (cytosol)
   Genes: 1590_._205_._peg_._2574 or 1590_._205_._peg_._564

13. rxn12191 (rxn12191_c), EC 1.1.1.-, 1.1.1.1
   NADP + Choline ⇌ NADPH + H+ + Betaine aldehyde  (cytosol)
   Genes: 1590_._205_._peg_._1263 or 1590_._205_._peg_._133 or 1590_._205_._peg_._1762 or 1590_._205_._peg_._1848 or 1590_._205_._peg_._2008

14. choline dehydrogenase (rxn10770_c), EC 1.1.1.1
   NAD + Choline ⇌ NADH + H+ + Betaine aldehyde  (cytosol)
   Genes: 1590_._205_._peg_._1263 or 1590_._205_._peg_._133 or 1590_._205_._peg_._1762 or 1590_._205_._peg_._1848 or 1590_._205_._peg_._2008

15. L-cystathionine cysteine-lyase (deaminating; 2-oxobutanoate-forming) (rxn00742_c), EC 4.4.1.1
   H2O + Cystathionine → NH3 + L-Cysteine + 2-Oxobutyrate  (cytosol)
   Genes: 1590_._205_._peg_._1093

16. L-serine hydro-lyase (adding hydrogen sulfide, L-cysteine-forming) (rxn05909_c), EC 4.2.1.22
   L-Serine + H+ + H2S ⇌ H2O + L-Cysteine  (cytosol)
   Genes: 1590_._205_._peg_._1094

17. D-serine ammonia-lyase (rxn00166_c), EC 4.3.1.18
   D-Serine → NH3 + Pyruvate  (cytosol)
   Genes: 1590_._205_._peg_._2427

18. L-serine ammonia-lyase (rxn00165_c), EC 4.2.1.13, 4.3.1.17, 4.3.1.19
   L-Serine → NH3 + Pyruvate  (cytosol)
   Genes: 1590_._205_._peg_._3173 and 1590_._205_._peg_._3174

19. 5,10-Methylenetetrahydrofolate:glycine hydroxymethyltransferase (rxn00692_c), EC 2.1.2.1
   H2O + Glycine + 5-10-Methylenetetrahydrofolate ⇌ L-Serine + Tetrahydrofolate  (cytosol)
   Genes: 1590_._205_._peg_._503

20. L-serine hydro-lyase [adding 1-C-(indol-3-yl)glycerol 3-phosphate; L-tryptophan and glyceraldehyde-3-phosphate-forming] (rxn01964_c), EC 4.2.1.20
   L-Serine + Indoleglycerol phosphate → H2O + L-Tryptophan + Glyceraldehyde3-phosphate  (cytosol)
   Genes: 1590_._205_._peg_._139 and 1590_._205_._peg_._140

21. S-aminomethyldihydrolipoylprotein:(6S)-tetrahydrofolate aminomethyltransferase (ammonia-forming) (rxn06600_c), EC 2.1.2.10
   Tetrahydrofolate + S-Aminomethyldihydrolipoylprotein → NH3 + 5-10-Methylenetetrahydrofolate + Dihydrolipolprotein  (cytosol)
   Genes: 1590_._205_._peg_._2477